Transport, Endoplasmic Reticular in an organism or community that the file does not name
Subsystem of ReconX (opencobra/cobratoolbox), a genome-scale metabolic model of an organism or community that the file does not name. It holds 102 reactions and 6 genes.

1. 11-deoxycortisol intracellular transport (11DOCRTSLtr)
   11-deoxycortisol [cytosol] <-> 11-deoxycortisol [endoplasmic reticulum]
   Genes: ''
   Note: unknown mechanism NJ

2. 11-deoxycorticosterone intracellular transport (11DOCRTSTRNtr)
   11-deoxycorticosterone [cytosol] <-> 11-deoxycorticosterone [endoplasmic reticulum]
   Genes: ''
   Note: unknown mechanism NJ

3. 4-methylpentanal transport (ER) (4MPTNLtr)
   4-methylpentanal [cytosol] <-> 4-methylpentanal [endoplasmic reticulum]
   Genes: ''

4. Glucuronidated compound transport (5ADTSTSTERONEGLCtr)
   5alpha-Dihydrotestosterone glucuronide [cytosol] <-> 5alpha-Dihydrotestosterone glucuronide [endoplasmic reticulum]
   Genes: ''
   Note: unknown mechanism, however glucuronidated metabolites need to get out of the cell NJ

5. 5 alpha dihydrotesterone intracellular transport (5ADTSTSTERONEtr)
   17beta-hydroxy-5alpha-androstan-3-one [endoplasmic reticulum] <-> 17beta-hydroxy-5alpha-androstan-3-one [cytosol]
   Genes: ''
   Evidence: PMID 12770731
   Note: specific mechanism not known, proton dependence for trans-mit transport has been suggested, however directionality and stoichiometry has not yet been elucidated. see PMID: 12770731 and others NJ

6. Hydroxylated testosterone transport (6HTSTSTERONEtr)
   6 beta hydroxy testosterone [cytosol] <-> 6 beta hydroxy testosterone [endoplasmic reticulum]
   Genes: ''
   Note: unknown mechanism, inactivated testosterone transport to get out of cell NJ

7. Cholesterol precursor intracellular transport (7DHCHSTEROLtr)
   cholesta-5,7-dien-3beta-ol [endoplasmic reticulum] <-> cholesta-5,7-dien-3beta-ol [cytosol]
   Genes: ''
   Evidence: PMID 12770731
   Note: specific mechanism not known, proton dependence for trans-mit transport has been suggested, however directionality and stoichiometry has not yet been elucidated. see PMID: 12770731 and others NJ

8. Acetaldehyde reversible transport (ER) (ACALDtr)
   acetaldehyde [endoplasmic reticulum] <-> acetaldehyde [cytosol]
   Genes: ''

9. Acetyl-coa transport (ACCOAtr)
   Acetyl-CoA [cytosol] <-> Acetyl-CoA [endoplasmic reticulum]
   Genes: '9197.1'
   Evidence: PMID 12739170
   Note: transport between cytosol and Golgi/ER presumed presumed facilitated transport, but unknown co-substrates, see PMID: 12739170, Hirabayashi et al NJ changed name from ACCOArt to ACCOAtr for consistency - NCD

10. Glucuronidated compound transport (AHANDROSTANGLCtr)
   3alpha-hydroxy-5beta-androstan-17-one 3-glucosiduronic acid [cytosol] <-> 3alpha-hydroxy-5beta-androstan-17-one 3-glucosiduronic acid [endoplasmic reticulum]
   Genes: ''
   Note: unknown mechanism, however glucuronidated metabolites need to get out of the cell NJ

11. S-Adenosyl-L-homocysteine intracellular diffusion (AHCYStr)
   S-adenosyl-L-homocysteine [cytosol] <-> S-adenosyl-L-homocysteine [endoplasmic reticulum]
   Genes: ''

12. S-Adenosyl-L-methionine intracellular diffusion (AMETr)
   S-adenosyl-L-methionine [cytosol] <-> S-adenosyl-L-methionine [endoplasmic reticulum]
   Genes: ''

13. AMP transporter, endoplasmic reticulum (AMPtr)
   AMP [cytosol] <-> AMP [endoplasmic reticulum]
   Genes: ''

14. Glucuronidated compound transport (ER) (ANDRSTRNGLCtr)
   androsterone 3-glucosiduronic acid [cytosol] <-> androsterone 3-glucosiduronic acid [endoplasmic reticulum]
   Genes: ''

15. Androsterone intracellular transport (ANDRSTRNtr)
   androsterone [endoplasmic reticulum] <-> androsterone [cytosol]
   Genes: ''
   Evidence: PMID 12770731
   Note: specific mechanism not known, proton dependence for trans-mit transport has been suggested, however directionality and stoichiometry has not yet been elucidated. see PMID: 12770731 and others NJ

16. Intracellular transport (ARACHDtr)
   arachidonate [cytosol] <-> arachidonate [endoplasmic reticulum]
   Genes: ''
   Note: unknown mechanism, presumed diffusion NJ

17. Asn-X-Ser/Thrtr
   protein-linked asparagine residue (N-glycosylation site) [endoplasmic reticulum] <-> protein-linked asparagine residue (N-glycosylation site) [lysosome]
   Genes: ''

18. ADP/ATP transporter, endoplasmic reticulum (ATP1ter), EC 2.7.4.6
   ATP(4-) [cytosol] + ADP [endoplasmic reticulum] <-> ADP [cytosol] + ATP(4-) [endoplasmic reticulum]
   Genes: ''

19. AMP/ATP transporter, endoplasmic reticulum (ATP2ter)
   ATP(4-) [cytosol] + AMP [endoplasmic reticulum] <-> AMP [cytosol] + ATP(4-) [endoplasmic reticulum]
   Genes: ''

20. Glucuronidated compound transport (BILDGLCURtr)
   Bilirubin beta-diglucuronide [cytosol] <-> Bilirubin beta-diglucuronide [endoplasmic reticulum]
   Genes: ''
   Note: unknown mechanism, however glucuronidated metabolites need to get out of the cell NJ

21. Glucuronidated compound transport (BILGLCURtr)
   mono(glucosyluronic acid)bilirubin [cytosol] <-> mono(glucosyluronic acid)bilirubin [endoplasmic reticulum]
   Genes: ''
   Note: unknown mechanism, however glucuronidated metabolites need to get out of the cell NJ

22. Lipid, flip-flop intracellular transport (BILIRUBtr)
   Bilirubin [cytosol] <-> Bilirubin [endoplasmic reticulum]
   Genes: ''
   Evidence: PMID 12840657
   Note: cholesterol precursor, transport by "diffusion" -> actually beleived to be flip-flop mechanism (PMID: 12840657). NJ

23. Benzene transporter, endoplasmic reticulum (BZtr)
   benzoate [cytosol] <-> benzoate [endoplasmic reticulum]
   Genes: ''

24. Carbamoyl phosphate transport, endoplasmic reticulum (CBPter)
   hydrogenphosphate [cytosol] + diphosphate(3-) [cytosol] + Carbamoyl phosphate [cytosol] <-> Carbamoyl phosphate [endoplasmic reticulum] + hydrogenphosphate [endoplasmic reticulum] + diphosphate(3-) [endoplasmic reticulum]
   Genes: ''
   Evidence: PMID 12192101, 8384451

25. Diphosphate transporter, endoplasmic reticulum (PPItr)
   diphosphate(3-) [cytosol] <-> diphosphate(3-) [endoplasmic reticulum]
   Genes: ''

26. Ceramide transport protein (CERT1rt)
   N-acylsphingosine [cytosol] <-> N-acylsphingosine [endoplasmic reticulum]
   Genes: '10087.1'
   Evidence: PMID 12803919, 14685229, 15596449, 15907394
   Note: non-vesicular intracellular transport of ceramide

27. Ceramide transport protein (CERT2rt)
   D-glucosyl-N-acylsphingosine [cytosol] <-> D-glucosyl-N-acylsphingosine [endoplasmic reticulum]
   Genes: '10087.1'
   Evidence: PMID 12803919, 14685229, 15596449, 15907394
   Note: non-vesicular intracellular transport of glucocerebroside

28. Choline intracellular transport (CHOLtr)
   choline [endoplasmic reticulum] <-> choline [cytosol]
   Genes: ''
   Note: unknown mechanism NJ

29. CO2 endoplasmic reticular transport via diffusion (CO2ter)
   carbon dioxide [cytosol] <-> carbon dioxide [endoplasmic reticulum]
   Genes: ''

30. COA transporter, endoplasmic reticulum (COAtr)
   Coenzyme A [cytosol] <-> Coenzyme A [endoplasmic reticulum]
   Genes: ''

31. Cortisol intracellular transport (CRTSLtr)
   cortisol [cytosol] <-> cortisol [endoplasmic reticulum]
   Genes: ''
   Note: unknown mechanism NJ

32. Corticosterone intracellular transport (CRTSTRNtr)
   corticosterone [cytosol] <-> corticosterone [endoplasmic reticulum]
   Genes: ''
   Note: unknown mechanism NJ

33. Diacylglycerol ER export (DAG_HSter)
   diglyceride [endoplasmic reticulum] -> diglyceride [cytosol]
   Genes: ''

34. Dehydroepiandrosterone transport (DHEAtr)
   3beta-hydroxyandrost-5-en-17-one [endoplasmic reticulum] <-> 3beta-hydroxyandrost-5-en-17-one [cytosol]
   Genes: ''

35. Xenobiotic transport (EBASTINEOHtr)
   hydroxylated ebastine [endoplasmic reticulum] <-> hydroxylated ebastine [cytosol]
   Genes: ''
   Note: unknown mechanism, related cyp P450 metabolism reactions NJ

36. Xenobiotic transport (EBASTINEtr)
   Ebastine c [endoplasmic reticulum] <-> Ebastine c [cytosol]
   Genes: ''
   Note: unknown mechanism, related cyp P450 metabolism reactions NJ

37. Glucuronidated compound transport (ESTRADIOLGLCtr)
   17beta-estradiol 3-glucosiduronic acid [cytosol] <-> 17beta-estradiol 3-glucosiduronic acid [endoplasmic reticulum]
   Genes: ''
   Note: unknown mechanism, however glucuronidated metabolites need to get out of the cell NJ

38. Estradiol intracellular transport (ESTRADIOLtr)
   Estradiol c [endoplasmic reticulum] <-> Estradiol c [cytosol]
   Genes: ''
   Evidence: PMID 12770731
   Note: specific mechanism not known, proton dependence for trans-mit transport has been suggested, however directionality and stoichiometry has not yet been elucidated. see PMID: 12770731 and others NJ

39. Glucuronidated compound transport (ESTRIOLGLCtr)
   16-Glucuronide-estriol [cytosol] <-> 16-Glucuronide-estriol [endoplasmic reticulum]
   Genes: ''
   Note: unknown mechanism, however glucuronidated metabolites need to get out of the cell NJ

40. Estriol intracellular transport (ESTRIOLtr)
   Estriol c [endoplasmic reticulum] <-> Estriol c [cytosol]
   Genes: ''
   Evidence: PMID 12770731
   Note: specific mechanism not known, proton dependence for trans-mit transport has been suggested, however directionality and stoichiometry has not yet been elucidated. see PMID: 12770731 and others NJ

41. Glucuronidated compound transport (ESTRONEGLCtr)
   estrone 3-glucosiduronic acid [cytosol] <-> estrone 3-glucosiduronic acid [endoplasmic reticulum]
   Genes: ''
   Note: unknown mechanism, however glucuronidated metabolites need to get out of the cell NJ

42. Estrone intracellular transport (ESTRONEtr)
   Estrone cytosol [endoplasmic reticulum] <-> Estrone cytosol [cytosol]
   Genes: ''
   Evidence: PMID 12770731
   Note: specific mechanism not known, proton dependence for trans-mit transport has been suggested, however directionality and stoichiometry has not yet been elucidated. see PMID: 12770731 and others NJ

43. FADH2 transporter, endoplasmic reticulum (FADH2tru)
   Flavin adenine dinucleotide reduced [cytosol] -> Flavin adenine dinucleotide reduced [endoplasmic reticulum]
   Genes: ''
   Note: diffusion - but unidirectional uptake into ER (to avoid loops w/ NAD/NADP) NJ

44. FAD transporter, endoplasmic reticulum (FADtru)
   Flavin adenine dinucleotide oxidized [endoplasmic reticulum] -> Flavin adenine dinucleotide oxidized [cytosol]
   Genes: ''
   Note: diffusion - but unidirectional output from ER (to avoid loops w/ NAD/NADP) NJ

45. FOR transporter, endoplasmic reticulum (FORtr)
   formate [cytosol] <-> formate [endoplasmic reticulum]
   Genes: ''

46. Glucose 6 phosphate endoplasmic reticular transport via diffusion (G6Pter)
   D-Glucose 6-phosphate [cytosol] <-> D-Glucose 6-phosphate [endoplasmic reticulum]
   Genes: '2542.1'
   Evidence: PMID 11032333, 11140953, 11879177, 9428641

47. Glucosaminyl-acylphosphatidylinositol ER flippase (GACPAILter)
   glucosaminyl-acylphosphatidylinositol [cytosol] -> glucosaminyl-acylphosphatidylinositol [endoplasmic reticulum]
   Genes: ''
   Evidence: PMID 14517336

48. D-glucurono-6,3-lactone transport, endoplasmic reticulum (GLACter)
   D-glucurono-6,3-lactone [cytosol] <-> D-glucurono-6,3-lactone [endoplasmic reticulum]
   Genes: ''
   Evidence: PMID 3779687

49. Glucose transport, endoplasmic reticulum (GLCter)
   D-glucose [cytosol] <-> D-glucose [endoplasmic reticulum]
   Genes: ''
   Evidence: PMID 11879177

50. Glucuronate endoplasmic reticular transport (GLCURter)
   D-glucuronate [cytosol] -> D-glucuronate [endoplasmic reticulum]
   Genes: ''

51. Intracellular transport (GLUtr)
   L-glutamate(1-) [cytosol] <-> L-glutamate(1-) [endoplasmic reticulum]
   Genes: ''
   Note: unknown mechanism, needed to transport glu-L out of ER in conversion of leuktrC4-> leuktrD4 NJ

52. Glutathione transport via diffusion (GTHRDtr)
   Reduced glutathione [cytosol] <-> Reduced glutathione [endoplasmic reticulum]
   Genes: ''
   Note: unknown mechanism - NJ

53. Gulonolactone endoplasmic reticular transport (GULLACter)
   L-gulono-1,4-lactone [cytosol] -> L-gulono-1,4-lactone [endoplasmic reticulum]
   Genes: ''
   Evidence: PMID 11458272

54. L-gulonate endoplasmic reticular export (GULNter)
   L-gulonate [endoplasmic reticulum] -> L-gulonate [cytosol]
   Genes: ''

55. H2O endoplasmic reticulum transport (H2Oter)
   water [cytosol] <-> water [endoplasmic reticulum]
   Genes: ''

56. Palmitate ER export (HDCAter)
   palmitate [endoplasmic reticulum] -> palmitate [cytosol]
   Genes: ''

57. Hydroxylated estrogen derivative transport (HESTRATRIOLtr)
   4,17 dihydroxy estradiol [cytosol] <-> 4,17 dihydroxy estradiol [endoplasmic reticulum]
   Genes: ''
   Note: unknown mechanism, hydroxylated (inactivated) estrogen derivative needs to be transported out of the cell NJ

58. H transporter, endoplasmic reticulum (Htr)
   proton [cytosol] <-> proton [endoplasmic reticulum]
   Genes: ''

59. Isopentenyl diphosphate transport (ER) (IPDPtr)
   Isopentenyl diphosphate [endoplasmic reticulum] <-> Isopentenyl diphosphate [cytosol]
   Genes: ''

60. Leukotriene intracellular transport (LEUKTRA4tr)
   Leukotriene A4 [cytosol] <-> Leukotriene A4 [endoplasmic reticulum]
   Genes: ''
   Note: unknown mechanism, presumed diffusion NJ

61. Leukotriene intracellular transport (LEUKTRB4tr)
   Leukotriene B4 [cytosol] <-> Leukotriene B4 [endoplasmic reticulum]
   Genes: ''
   Note: unknown mechanism, presumed diffusion NJ

62. Leukotriene intracellular transport (LEUKTRD4tr)
   Leukotriene D4 [cytosol] <-> Leukotriene D4 [endoplasmic reticulum]
   Genes: ''
   Note: unknown mechanism, presumed diffusion NJ

63. Mannose efflux from endoplasmic reticulum (MANter)
   D-mannose [endoplasmic reticulum] -> D-mannose [cytosol]
   Genes: ''

64. Methanol transporter, endoplasmic reticulum (MEOHtr)
   methanol [cytosol] <-> methanol [endoplasmic reticulum]
   Genes: ''

65. NADH transporter, endoplasmic reticulum (NADHtru)
   Nicotinamide adenine dinucleotide - reduced [cytosol] -> Nicotinamide adenine dinucleotide - reduced [endoplasmic reticulum]
   Genes: ''
   Note: diffusion - but unidirectional uptake into ER (to avoid loops w/ NAD/NADP) NJ

66. NADPH transporter, endoplasmic reticulum (NADPHtru)
   Nicotinamide adenine dinucleotide phosphate - reduced [cytosol] -> Nicotinamide adenine dinucleotide phosphate - reduced [endoplasmic reticulum]
   Genes: ''
   Note: diffusion - but unidirectional uptake into ER (to avoid loops w/ NAD/NADP) NJ

67. NADP transporter, endoplasmic reticulum (NADPtru)
   Nicotinamide adenine dinucleotide phosphate [endoplasmic reticulum] -> Nicotinamide adenine dinucleotide phosphate [cytosol]
   Genes: ''
   Note: diffusion - but unidirectional output from ER (to avoid loops w/ NAD/NADP) NJ

68. NAD transporter, endoplasmic reticulum (NADtru)
   Nicotinamide adenine dinucleotide [endoplasmic reticulum] -> Nicotinamide adenine dinucleotide [cytosol]
   Genes: ''
   Note: diffusion - but unidirectional output from ER (to avoid loops w/ NAD/NADP) NJ

69. O2  transport  endoplasmic reticulum (O2ter)
   dioxygen [cytosol] <-> dioxygen [endoplasmic reticulum]
   Genes: ''

70. Phosphatidate scramblase (PA_HSter)
   phosphatidic acid [cytosol] <-> phosphatidic acid [endoplasmic reticulum]
   Genes: ''
   Evidence: PMID 10856717

71. Phosphatidylcholine scramblase (PCHOL_HSter)
   Phosphatidylcholine [cytosol] <-> Phosphatidylcholine [endoplasmic reticulum]
   Genes: ''
   Evidence: PMID 10856717

72. Phosphatidylethanolamine scramblase (PE_HSter)
   phosphatidylethanolamine [cytosol] <-> phosphatidylethanolamine [endoplasmic reticulum]
   Genes: ''
   Evidence: PMID 10856717, 15311932

73. Phosphate transport, endoplasmic reticulum (PIter)
   hydrogenphosphate [endoplasmic reticulum] <-> hydrogenphosphate [cytosol]
   Genes: '2544.1'
   Evidence: PMID 11879177

74. Pregnenolone intracellular transport (PRGNLONEtr)
   pregnenolone [cytosol] <-> pregnenolone [endoplasmic reticulum]
   Genes: ''
   Note: unknown mechanism NJ

75. Prostaglandin I2 transport (ER) (PROSTGI2tr)
   Prostaglandin I2 [cytosol] <-> Prostaglandin I2 [endoplasmic reticulum]
   Genes: ''

76. Phosphatidylserine scramblase (PS_HSter)
   phosphatidylserine [cytosol] <-> phosphatidylserine [endoplasmic reticulum]
   Genes: ''
   Evidence: PMID 10856717

77. Retinoyl glucuronide efflux (13-cis) from ER (RETNGLCt2r)
   13-cis-retinoyl glucuronide [endoplasmic reticulum] -> 13-cis-retinoyl glucuronide [cytosol]
   Genes: ''
   Evidence: PMID 14704335, 2324641

78. Retinoyl glucuronide efflux (13-cis) (RETNGLCt2)
   13-cis-retinoyl glucuronide [cytosol] -> 13-cis-retinoyl glucuronide [extracellular space]
   Genes: ''
   Evidence: PMID 14704335, 2324641

79. Retinoyl glucuronide efflux from ER (RETNGLCtr)
   retinoyl glucuronide [endoplasmic reticulum] -> retinoyl glucuronide [cytosol]
   Genes: ''
   Evidence: PMID 14704335, 2324641

80. Retinoic acid transport in ER (RETNtr)
   all-trans-retinoate [cytosol] -> all-trans-retinoate [endoplasmic reticulum]
   Genes: ''
   Evidence: PMID 14704335

81. Retinoic acid transport in ER (13-cis) (RETNtr2)
   13-cis-retinoate [cytosol] -> 13-cis-retinoate [endoplasmic reticulum]
   Genes: ''
   Evidence: PMID 14704335

82. SPH1Ptr
   Sphinganine 1-phosphate [cytosol] <-> Sphinganine 1-phosphate [endoplasmic reticulum]
   Genes: ''
   Evidence: PMID 15052333, 15585321
   Note: unknown mechanism for transport, may be vesicular/caveolar/other ... intracellular transport and extracellular export mechanisms must exist - see for example: PMID: 15585321 NJ

83. Sphinganine intracellular transport (SPHGNtr)
   Sphinganine [endoplasmic reticulum] <-> Sphinganine [cytosol]
   Genes: ''
   Note: unknown mechanism - reflects interaction between different stages of endosomes and cytoplasm NJ

84. Sphingosine intracellular transport (SPHINGStr)
   Sphingosine [cytosol] <-> Sphingosine [endoplasmic reticulum]
   Genes: ''
   Note: unknown mechanism, however sphingosine manages to get in different compartments of cells. NOT presumed to be flip-flop. NJ

85. Sphingosine-1-phosphate transport (SPHS1Ptr)
   Sphingosine 1-phosphate [cytosol] <-> Sphingosine 1-phosphate [endoplasmic reticulum]
   Genes: ''
   Evidence: PMID 15052333, 15585321, 10751414
   Note: unknown mechanism, however sphs1p is known to have intracellular and extracellular activity and signal transduction functions (PMID: 10751414 or PMID: 15585321). NJ

86. Trimethyl-L-lysine transport (ER to cytosol) (TMLYSter)
   N6,N6,N6-Trimethyl-L-lysine [endoplasmic reticulum] -> N6,N6,N6-Trimethyl-L-lysine [cytosol]
   Genes: ''

87. Glucuronidated compound transport (TSTSTERONEGLCtr)
   testosterone 3-glucosiduronic acid [cytosol] <-> testosterone 3-glucosiduronic acid [endoplasmic reticulum]
   Genes: ''
   Note: unknown mechanism, however glucuronidated metabolites need to get out of the cell NJ

88. Testosterone intracellular transport (TSTSTERONEtr)
   testosterone [endoplasmic reticulum] <-> testosterone [cytosol]
   Genes: ''
   Evidence: PMID 12770731
   Note: specific mechanism not known, proton dependence for trans-mit transport has been suggested, however directionality and stoichiometry has not yet been elucidated. see PMID: 12770731 and others NJ

89. Thromboxane A2 intracellular transport (TXA2tr)
   Thromboxane A2 [cytosol] <-> Thromboxane A2 [endoplasmic reticulum]
   Genes: ''
   Note: unknown mechanism for transport - known to be secreted from cells - unknown mechanism or pathway, TXA2tr -> TXA2te to get to EC space NJ

90. Lipid, flip-flop intracellular transport (XOL7AH2tr)
   5beta-cholestane-3alpha,7alpha-diol [cytosol] <-> 5beta-cholestane-3alpha,7alpha-diol [endoplasmic reticulum]
   Genes: ''
   Evidence: PMID 12840657
   Note: cholesterol precursor, transport by "diffusion" -> actually beleived to be flip-flop mechanism (PMID: 12840657). NJ

91. Lipid, flip-flop intracellular transport (XOL7AONEtr)
   7alpha-hydroxycholest-4-en-3-one [cytosol] <-> 7alpha-hydroxycholest-4-en-3-one [endoplasmic reticulum]
   Genes: ''
   Evidence: PMID 12840657
   Note: cholesterol precursor, transport by "diffusion" -> actually beleived to be flip-flop mechanism (PMID: 12840657). NJ

92. Lipid, flip-flop intracellular transport (XOLDIOLONEt)
   7alpha,12alpha-Dihydroxycholest-4-en-3-one [cytosol] <-> 7alpha,12alpha-Dihydroxycholest-4-en-3-one [endoplasmic reticulum]
   Genes: ''
   Evidence: PMID 12840657
   Note: cholesterol precursor, transport by "diffusion" -> actually beleived to be flip-flop mechanism (PMID: 12840657). NJ

93. Lipid, flip-flop intracellular transport (XOLDIOLONEtm)
   7alpha,12alpha-Dihydroxycholest-4-en-3-one [mitochondrion] <-> 7alpha,12alpha-Dihydroxycholest-4-en-3-one [endoplasmic reticulum]
   Genes: ''
   Evidence: PMID 12840657
   Note: cholesterol precursor, transport by "diffusion" -> actually beleived to be flip-flop mechanism (PMID: 12840657). NJ

94. 24 trihydroxy cholesterol transport (XOLTRI24tc)
   (24S)-7alpha,24-dihydroxycholesterol [endoplasmic reticulum] <-> (24S)-7alpha,24-dihydroxycholesterol [cytosol]
   Genes: ''
   Note: unknown mechanism NJ

95. 25 trihydroxy cholesterol transport (XOLTRI25tc)
   7alpha,25-dihydroxycholesterol [endoplasmic reticulum] <-> 7alpha,25-dihydroxycholesterol [cytosol]
   Genes: ''
   Note: unknown mechanism NJ

96. 27 trihydroxy cholesterol transport (XOLTRI27tc)
   7alpha,26-dihydroxycholesterol [endoplasmic reticulum] <-> 7alpha,26-dihydroxycholesterol [cytosol]
   Genes: ''
   Note: unknown mechanism NJ

97. Lipid, flip-flop intracellular transport (XOLTRIOLtr)
   5beta-cholestane-3alpha,7alpha,12alpha-triol [cytosol] <-> 5beta-cholestane-3alpha,7alpha,12alpha-triol [endoplasmic reticulum]
   Genes: ''
   Evidence: PMID 12840657
   Note: cholesterol precursor, transport by "diffusion" -> actually beleived to be flip-flop mechanism (PMID: 12840657). NJ

98. UDPGlcA endoplasmic reticulum transport via UMP antiport (UDPGLCAter)
   UMP [cytosol] + UDP-D-glucuronate [endoplasmic reticulum] <-> UDP-D-glucuronate [cytosol] + UMP [endoplasmic reticulum]
   Genes: '23169.1'
   Evidence: PMID 11322953

99. UDP-Glc endoplasmic reticulum transport via CMP antiport (UDPGLCter)
   UDPglucose [cytosol] + UMP [endoplasmic reticulum] <-> UMP [cytosol] + UDPglucose [endoplasmic reticulum]
   Genes: ''
   Evidence: PMID 10369669

100. UDP-Xyl endoplasmic reticular transport via CMP antiport (UDPXYLter)
   UMP [endoplasmic reticulum] + UDP-D-xylose [cytosol] <-> UMP [cytosol] + UDP-D-xylose [endoplasmic reticulum]
   Genes: ''

101. UDP-GalNAc endoplasmic reticulum transport via CMP antiport (UGALNACter)
   UMP [endoplasmic reticulum] + UDP-N-acetyl-D-galactosamine [cytosol] <-> UMP [cytosol] + UDP-N-acetyl-D-galactosamine [endoplasmic reticulum]
   Genes: '23169.1'
   Evidence: PMID 11322953

102. UMP transport (ER) (UMPtr)
   UMP [cytosol] <-> UMP [endoplasmic reticulum]
   Genes: ''

Genes: '', '9197.1', '10087.1', '2542.1', '2544.1', '23169.1'